A KEGG organism pathway
Organism: Staphylococcus sp. NRL 16/872 (Prokaryotes > Bacteria > Bacilli > Staphylococcus)
Projected from a reference pathway through KEGG orthologs, so not all of it need apply to this organism.
Only part of this genome's gene assignments is listed here.

## Reactions
- L-Methionine => S-Adenosyl-L-methionine. Orthophosphate + Diphosphate + S-Adenosyl-L-methionine <=> ATP + L-Methionine + H2O (R00177, EC 2.5.1.6). Catalysed by S-adenosylmethionine synthetase: metK (MT340_005565).

Name of this pathway: Biosynthesis of various plant secondary metabolites - Staphylococcus sp. NRL 16/872
KEGG pathway staz00999
Class: Metabolism > Biosynthesis of other secondary metabolites
